Cholesterol metabolism in Escherichia coli EC4013
Subsystem of AGORA2 Escherichia coli EC4013, a genome-scale metabolic model of Escherichia coli EC4013, version 2.01. It holds 5 reactions and 6 genes.

- Dimethylallyl diphosphate + Isopentenyl diphosphate -> Geranyl diphosphate + Diphosphate in the cytosol. Dimethylallyltranstransferase (EC 2.5.1.1), encoded by (WP_001047341.1 or ECEC4013_RS05375) and unknown genes and (ECEC4013_RS21340 or WP_000347215.1).
- Geranyl diphosphate + Isopentenyl diphosphate -> Farnesyl diphosphate + Diphosphate in the cytosol. Geranyltranstransferase (EC 2.5.1.10), encoded by ((ECEC4013_RS21340 or WP_000347215.1) and (ECEC4013_RS05375 or WP_001047341.1) and unknown genes or (ECEC4013_RS21340 or WP_000347215.1).
- Farnesyl diphosphate + Isopentenyl diphosphate -> 2-trans,6-trans,10-trans-geranylgeranyl diphosphate(3-) + Diphosphate in the cytosol. Farnesyltranstransferase (EC 2.5.1.29), encoded by WP_001047341.1 or ECEC4013_RS05375.
- Farnesyl diphosphate + Isopentenyl diphosphate -> Diphosphate + trans,trans,cis-Geranylgeranyl diphosphate in the cytosol. Farnesyltranstransferase (Trans, Trans, Cis-Geranylgeranyl Diphosphate-Generating) (EC 2.5.1.-), encoded by ECEC4013_RS22685.
- proton + Nicotinamide adenine dinucleotide - reduced + O2 + squalene -> (S)-2,3-epoxysqualene + Water + Nicotinamide adenine dinucleotide in the cytosol. Squalene epoxidase (nad[c]), encoded by WP_000649829.1.